One subsystem of Bacteroides_ovatus_MODEL (pavan-kumar-s/community_modelling), a genome-scale metabolic model of Bacteroides ovatus: 8 reactions and 1 gene.
The model file names no subsystems; reactions are grouped by the subsystem or pathway that their identifiers have in BiGG, VMH, KEGG or MetaCyc, so a group may be only a fragment of its pathway.

reaction | equation | compartment | EC | gene rule | PMID
Octanoyl-CoA:oxygen 2-oxidoreductase | FAD + H+ + Octanoyl-CoA ⇌ FADH2 + (2E)-Octenoyl-CoA | cytosol | 1.3.99.13, 1.3.3.6, 1.3.99.3, 1.3.99.- | Bacteroides_ovatus.CDS.3437 | -
Lauroyl-CoA:(acceptor) 2,3-oxidoreductase | FAD + H+ + Lauroyl-CoA ⇌ FADH2 + (2E)-Dodecenoyl-CoA | cytosol | 1.3.99.13, 1.3.3.6, 1.3.99.3, 1.3.99.- | Bacteroides_ovatus.CDS.3437 | -
Decanoyl-CoA:(acceptor) 2,3-oxidoreductase | FAD + H+ + Decanoyl-CoA ⇌ FADH2 + (2E)-Decenoyl-CoA | cytosol | 1.3.99.13, 1.3.3.6, 1.3.99.3, 1.3.99.- | Bacteroides_ovatus.CDS.3437 | -
Glutaryl-CoA:(acceptor) 2,3-oxidoreductase (decarboxylating) | FAD + H+ + Glutaryl-CoA → CO2 + Crotonyl-CoA + FADH2 | cytosol | 1.3.99.7 | Bacteroides_ovatus.CDS.3437 | -
Butanoyl-CoA:oxygen 2-oxidoreductase | Crotonyl-CoA + FADH2 → FAD + H+ + Butyryl-CoA | cytosol | 1.3.8.1, 1.3.3.6, 1.3.99.-, 1.3.99.3, 1.3.99.2 | Bacteroides_ovatus.CDS.3437 | -
Tetradecanoyl-CoA:(acceptor) 2,3-oxidoreductase | FAD + H+ + Myristoyl-CoA ⇌ FADH2 + (2E)-Tetradecenoyl-CoA | cytosol | 1.3.99.13, 1.3.3.6, 1.3.99.3, 1.3.99.- | Bacteroides_ovatus.CDS.3437 | -
Palmitoyl-CoA:oxygen 2-oxidoreductase | FAD + H+ + Palmitoyl-CoA ⇌ FADH2 + (2E)-Hexadecenoyl-CoA | cytosol | 1.3.8.9, 1.3.3.6, 1.3.99.-, 1.3.99.3, 1.3.99.13 | Bacteroides_ovatus.CDS.3437 | -
Hexanoyl-CoA:(acceptor) 2,3-oxidoreductase | FAD + H+ + Hexanoyl-CoA ⇌ FADH2 + (2E)-Hexenoyl-CoA | cytosol | 1.3.8.1, 1.3.3.6, 1.3.99.-, 1.3.99.3, 1.3.99.13 | Bacteroides_ovatus.CDS.3437 | -

Subsystem: Fatty Acid Degradation